Thiamine metabolism in Saccharomyces cerevisiae S288C
Subsystem of Model Exported from COBRA Toolbox (hongzhonglu/yeast_GEM_multi_omics_analysis), a genome-scale metabolic model of Saccharomyces cerevisiae S288C. It holds 10 reactions and 7 genes.

1. 4-amino-5-hydroxymethyl-2-methylpyrimidine synthetase (r_1603)
   5'-phosphoribosyl-5-aminoimidazole → 4-amino-5-hydroxymethyl-2-methylpyrimidine + glycolaldehyde + H+ + phosphate  (cytoplasm)
   Genes: THI5
   Note: model.S(601,2491) curated (PR #222)

2. hydroxymethylpyrimidine kinase (ATP) (r_0561)
   4-amino-5-hydroxymethyl-2-methylpyrimidine + ATP → 4-amino-2-methyl-5-phosphomethylpyrimidine + ADP + H+  (cytoplasm)
   Genes: THI20 or THI21 or THI22

3. phosphomethylpyrimidine kinase (r_0903)
   4-amino-2-methyl-5-phosphomethylpyrimidine + ATP → 4-amino-2-methyl-5-diphosphomethylpyrimidine + ADP  (cytoplasm)
   Genes: THI20 or THI21 or THI22

4. thiamine-phosphate diphosphorylase (r_1036)
   4-amino-2-methyl-5-diphosphomethylpyrimidine + 4-methyl-5-(2-phosphonooxyethyl)thiazole + H+ → diphosphate + TMP  (cytoplasm)
   Genes: THI6

5. thiamine-phosphate kinase (r_2069)
   ATP + TMP → ADP + TDP  (cytoplasm)

6. thiaminase (r_2065)
   H2O + thiamine → 4-amino-5-hydroxymethyl-2-methylpyrimidine + 5-(2-hydroxyethyl)-4-methylthiazole + H+  (cytoplasm)

7. thiazole phosphate synthesis (ribose 5-phosphate) (r_2070)
   H+ + L-cysteine + L-glycine + O-acetyl-L-homoserine + ribose-5-phosphate → 4-methyl-5-(2-phosphonooxyethyl)thiazole + acetate + ammonium + CO2 + gamma-aminobutyrate + 3 H2O + pyruvate  (cytoplasm)

8. thiazole phosphate synthesis (xylulose 5-phosphate) (r_2071)
   D-xylulose 5-phosphate + H+ + L-cysteine + L-glycine + O-acetyl-L-homoserine → 4-methyl-5-(2-phosphonooxyethyl)thiazole + acetate + ammonium + CO2 + gamma-aminobutyrate + 3 H2O + pyruvate  (cytoplasm)

9. L-cysteine:sulfur-acceptor sulfurtransferase (r_4173)
   (sulfur carrier)-H + L-cysteine ⇌ L-alanine + (sulfur carrier)-SH  (cytoplasm)
   Genes: NFS1
   Note: added after new annotation (PR #142)

10. Thiamine thiazole synthase (Thiazole biosynthetic enzyme) (r_4252)
   L-glycine + NAD + Sulfur donor ⇌ 3 H2O + nicotinamide + ADP-5-ethyl-4-methylthiazole-2-carboxylate  (cytoplasm)
   Genes: THI4
   Note: added after new annotation (PR #142) | MetaNetX ID curated (PR #220)